One subsystem of Path2Models BMID000000141676, a genome-scale metabolic model of Pasteurella multocida (strain Pm70): 8 reactions and 8 genes.
The model assigns no subsystems; reactions are grouped by the KEGG pathway of their KEGG reaction, so a group may be only a fragment of its pathway. Arrows are two-way because the pipeline did not curate directions.

reaction | equation | compartment | EC | gene rule | PMID
R07765 | H(+) + NADH(2-) + (2E)-Octadecenoyl-[acp] ⇌ Octadecanoyl-[acyl-carrier protein] + NAD(+) | intracellular | 1.3.1.93 | PM0182 | -
R07764 | H2O + (2E)-Octadecenoyl-[acp] ⇌ 3-Hydroxyoctadecanoyl-[acp] | intracellular | 4.2.1.134 | PM1995 | -
R07763 | H(+) + 3-Oxostearoyl-[acp] + NADPH ⇌ 3-Hydroxyoctadecanoyl-[acp] + NADP(+) | intracellular | 1.1.1.100 | PM1916 | -
R07759 | H(+) + 3-oxooctadecanoyl-CoA(4-) + NADPH ⇌ 3-hydroxyoctadecanoyl-CoA(4-) + NADP(+) | intracellular | 1.1.1.-, 1.1.1.211, 1.1.1.330 | PM1916 | -
R07762 | CO(2) + 3-Oxostearoyl-[acp] + holo-[acyl-carrier protein] ⇌ carboxyacetyl-[acyl-carrier protein] + palmitoyl-[acyl-carrier protein] | intracellular | 2.3.1.179, 2.3.1.199, 2.3.1.41 | PM0339 | -
Palmitoyl-CoA hydrolase | H2O + palmitoyl-CoA ⇌ H(+) + palmitate + CoA | intracellular | 3.1.2.2, 3.1.2.22 | PM0328 or PM0570 or PM0707 or PM0925 | -
Stearoyl-CoA hydrolase | H2O + stearoyl-CoA(4-) ⇌ H(+) + CoA + stearate | intracellular | 3.1.2.2, 3.1.2.20 | PM0570 | -
Oleoyl-CoA hydrolase | H2O + oleoyl-CoA(4-) ⇌ H(+) + CoA + oleate | intracellular | 3.1.2.-, 3.1.2.2, 3.1.2.20 | PM0570 | -

Subsystem: Biosynthesis of unsaturated fatty acids